One subsystem of Path2Models BMID000000142554, a genome-scale metabolic model of Chroococcidiopsis thermalis PCC 7203: 1 reaction and 5 genes.
The model assigns no subsystems; reactions are grouped by the KEGG pathway of their KEGG reaction, so a group may be only a fragment of its pathway. Arrows are two-way because the pipeline did not curate directions.

reaction | equation | compartment | EC | gene rule | PMID
GDPmannose:dolichyl-phosphate O-beta-D-mannosyltransferase | H(+) + GDP-alpha-D-mannose + Dolichyl phosphate <=> Dolichyl phosphate D-mannose + GDP(2-) | intracellular | 2.4.1.83 | Chro_0153 or Chro_0500 or Chro_1108 or Chro_1880 or Chro_4645 | -

Genes: Chro_0153, Chro_0500, Chro_1108, Chro_1880, Chro_4645

Subsystem: N-Glycan biosynthesis